One subsystem of AGORA2 Bacillus cereus BDRD ST26, a genome-scale metabolic model of Bacillus cereus BDRD ST26, version 2.01: 3 reactions and 6 genes.

reaction | equation | compartment | EC | gene rule | PMID
4-oxalocrotonate tautomerase | 2-Hydroxymuconate <-> 4-Oxalocrotonate | cytosol | 5.3.2.6 | BCERE0013_RS25795 or BCERE0013_RS15380 or BCERE0013_RS09210 or WP_001128300.1 | -
1,2-dihydrodihydroxybenzoate dehydrogenase | cis-1,2-dihydroxycyclohexa-3,5-diene-1-carboxylate + Nicotinamide adenine dinucleotide -> Catechol + Carbon dioxide + proton + Nicotinamide adenine dinucleotide - reduced | cytosol | 1.3.1.25 | WP_001048423.1 | -
4-carboxymuconolactone decarboxylase | 2-Carboxy-2,5-dihydro-5-oxofuran-2-acetate + proton -> 5-Oxo-4,5-dihydrofuran-2-acetate + Carbon dioxide | cytosol | 4.1.1.44 | WP_000536686.1 | -

Genes: BCERE0013_RS25795, BCERE0013_RS15380, BCERE0013_RS09210, WP_001128300.1, WP_001048423.1, WP_000536686.1

Subsystem: Benzoate degradation